De Novo Triacylglycerol Biosynthesis TG(18:0/22:5(7Z,10Z,13Z,16Z,19Z)/24:1(15Z)) (SMP0018826, PW019701)

Organism: Homo sapiens
Category: Metabolite Pathway / Metabolic

Steps:
1. NADH + Dihydroxyacetone phosphate + Hydrogen Ion => NAD + Glycerol 3-phosphate; catalyst: Glycerol-3-phosphate dehydrogenase [NAD(+)], cytoplasmic (GPD1)
2. Stearoyl-CoA + Glycerol 3-phosphate => Coenzyme A + LPA(18:0/0:0); catalyst: Glycerol-3-phosphate acyltransferase 1, mitochondrial (GPAM)
3. Clupanodonoyl-CoA + LPA(18:0/0:0) => Coenzyme A + PA(18:0/22:5(7Z,10Z,13Z,16Z,19Z)); catalyst: 1-acyl-sn-glycerol-3-phosphate acyltransferase alpha (AGPAT1)
4. PA(18:0/22:5(7Z,10Z,13Z,16Z,19Z)) + Water => Phosphate + DG(18:0/22:5(7Z,10Z,13Z,16Z,19Z)/0:0); catalyst: Phosphatidate phosphatase LPIN1 (LPIN1)
5. Nervonoyl-CoA + DG(18:0/22:5(7Z,10Z,13Z,16Z,19Z)/0:0) => Coenzyme A + TG(18:0/22:5(7Z,10Z,13Z,16Z,19Z)/24:1(15Z)); catalyst: Diacylglycerol O-acyltransferase 1 (DGAT1)

Linked pathways:
Glycolysis via Dihydroxyacetone phosphate

Proteins:
Glycerol-3-phosphate acyltransferase 1, mitochondrial (GPAM, Q9HCL2); Glycerol-3-phosphate dehydrogenase [NAD(+)], cytoplasmic (GPD1, P21695); 1-acyl-sn-glycerol-3-phosphate acyltransferase alpha (AGPAT1, Q99943); Diacylglycerol O-acyltransferase 1 (DGAT1, O75907); Phosphatidate phosphatase LPIN1 (LPIN1, Q14693)

Metabolites:
Clupanodonoyl-CoA; Coenzyme A; DG(18:0/22:5(7Z,10Z,13Z,16Z,19Z)/0:0); Dihydroxyacetone phosphate; Glycerol 3-phosphate; Hydrogen Ion; LPA(18:0/0:0); NAD; NADH; Nervonoyl-CoA; PA(18:0/22:5(7Z,10Z,13Z,16Z,19Z)); Phosphate; Stearoyl-CoA; TG(18:0/22:5(7Z,10Z,13Z,16Z,19Z)/24:1(15Z)); Water

Summary:
A triglyceride (TG, triacylglycerol, TAG, or triacylglyceride) is an ester derived from glycerol and three fatty acids. Triglycerides are the main constituents of body fat in humans and other animals, as well as vegetable fat. They are also present in the blood to enable the bidirectional transference of adipose fat and blood glucose from the liver, and are a major component of human skin oils. (Wikipedia) De novo biosynthesis of triglycerides is also known as the phosphatidic acid pathway, and it is mainly associated with the liver and adipose tissue. All membrane-localized enzymes are coloured dark green in the image. First, dihydroxyacetone phosphate (or glycerone phosphate) from glycolysis is used by the cytosolic enzyme glycerol-3-phosphate dehydrogenase [NAD(+)] to synthesize sn-glycerol 3-phosphate. Second, the mitochondrial outer membrane enzyme glycerol-3-phosphate acyltransferase esterifies an acyl-group to the sn-1 position of sn-glycerol 3-phosphate to form 1-acyl-sn-glycerol 3-phosphate (lysophosphatidic acid or LPA). The next three steps are localized to the endoplasmic reticulum membrane. The enzyme 1-acyl-sn-glycerol-3-phosphate acyltransferase converts LPA into phosphatidic acid (1,2-diacyl-sn-glycerol 3-phosphate) by esterifying an acyl-group to the sn-2 position of the glycerol backbone. Next, magnesium-dependent phosphatidate phosphatase catalyzes the conversion of phosphatidic acid into diacylglycerol. Last, the enzyme diacylglycerol O-acyltransferase synthesizes triacylglycerol from diacylglycerol and a fatty acyl-CoA.

References:
PMID 18238778, PMID 21873652, PMID 16214399, PMID 8944226, PMID 24549054, PMID 7772607, PMID 14702039, PMID 17974005